Phosphatidylcholine Biosynthesis PC(20:3(5Z,8Z,11Z)/18:0) (PW132736)

Organism: Mus musculus
Category: Metabolic
Propagated by homology from PW015526

Reactions among these elements:
1. Ethanolamine + Adenosine triphosphate => O-Phosphoethanolamine + Adenosine diphosphate + Hydrogen Ion; catalyst: Choline/ethanolamine kinase (Chka)
2. Cytidine triphosphate + O-Phosphoethanolamine => Pyrophosphate + CDP-ethanolamine; catalyst: Ethanolamine-phosphate cytidylyltransferase (Pcyt2)
3. CDP-ethanolamine + DG(20:3(5Z,8Z,11Z)/18:0/0:0) => Cytidine monophosphate + PE(20:3(5Z,8Z,11Z)/18:0); catalyst: Choline/ethanolaminephosphotransferase
4. S-Adenosylmethionine + PE(20:3(5Z,8Z,11Z)/18:0) => S-Adenosylhomocysteine + PE-NMe(20:3(5Z,8Z,11Z)/18:0); catalyst: Phosphatidylethanolamine N-methyltransferase
5. PE-NMe(20:3(5Z,8Z,11Z)/18:0) + S-Adenosylmethionine => PE-NMe2(20:3(5Z,8Z,11Z)/18:0) + S-Adenosylhomocysteine; catalyst: Phosphatidylethanolamine N-methyltransferase
6. S-Adenosylmethionine + PE-NMe2(20:3(5Z,8Z,11Z)/18:0) => S-Adenosylhomocysteine + PC(20:3(5Z,8Z,11Z)/18:0); catalyst: Phosphatidylethanolamine N-methyltransferase
7. Choline + Adenosine triphosphate => Phosphorylcholine + Adenosine diphosphate; catalyst: Choline/ethanolamine kinase (Chka)
8. Phosphorylcholine + Cytidine triphosphate + Hydrogen Ion => CDP-Choline + Pyrophosphate; catalyst: Choline-phosphate cytidylyltransferase (Pcyt1a)
9. CDP-Choline + DG(20:3(5Z,8Z,11Z)/18:0/0:0) => Cytidine monophosphate + Hydrogen Ion + PC(20:3(5Z,8Z,11Z)/18:0); catalyst: Choline/ethanolaminephosphotransferase
10. PS(20:3(5Z,8Z,11Z)/18:0) => PE(20:3(5Z,8Z,11Z)/18:0) + Carbon dioxide; catalyst: Phosphatidylserine decarboxylase

Proteins:
Ethanolamine-phosphate cytidylyltransferase (Pcyt2, Q922E4); Phosphatidylethanolamine N-methyltransferase (Pemt, Q61907); Phosphatidylethanolamine N-methyltransferase (Pemt, Q8R0I1); Choline-phosphate cytidylyltransferase; Choline/ethanolamine kinase; Choline/EthanolaminePhosphoTransferase

Genes in the diagram:
Chka, Cept1

Metabolites:
Adenosine diphosphate; Adenosine triphosphate; Carbon dioxide; CDP-Choline; CDP-ethanolamine; Choline; Cytidine monophosphate; Cytidine triphosphate; DG(20:3(5Z,8Z,11Z)/18:0/0:0); Ethanolamine; Hydrogen Ion; O-Phosphoethanolamine; PC(20:3(5Z,8Z,11Z)/18:0); PE(20:3(5Z,8Z,11Z)/18:0); PE-NMe(20:3(5Z,8Z,11Z)/18:0); PE-NMe2(20:3(5Z,8Z,11Z)/18:0); Phosphorylcholine; PS(20:3(5Z,8Z,11Z)/18:0); Pyrophosphate; S-Adenosylhomocysteine; S-Adenosylmethionine

Summary:
Phosphatidylcholines (PC) are a class of phospholipids that incorporate a phosphocholine headgroup into a diacylglycerol backbone. They are the most abundant phospholipid in eukaryotic cell membranes and has both structural and signalling roles. In eukaryotes, there exist two phosphatidylcholine biosynthesis pathways: the Kennedy pathway and the methylation pathway. The Kennedy pathway begins with the direct phosphorylation of free choline into phosphocholine followed by conversion into CDP-choline and subsequently phosphatidylcholine. It is the major synthesis route in animals. The methylation pathway involves the 3 successive methylations of phosphatidylethanolamine to form phosphatidylcholine. The first reaction of the Kennedy pathway involves the cytosol-localized enzyme choline/ethanolamine kinase catalyzing the conversion of choline into phosphocholine. Second, choline-phosphate cytidylyltransferase, localized to the endoplasmic reticulum membrane, catalyzes the conversion of phosphocholine to CDP-choline. Last, choline/ethanolaminephosphotransferase catalyzes phosphatidylcholine biosynthesis from CDP-choline. It requires either magnesium or manganese ions as cofactors. A parallel Kennedy pathway forms phosphatidylethanolamine from ethanolamine - the only difference being a different enzyme, ethanolamine-phosphate cytidylyltransferase, catalyzing the second step. Phosphatidylethanolamine is also synthesized from phosphatidylserine in the mitochondrial membrane by phosphatidylserine decarboxylase. Phosphatidylethanolamine funnels into the methylation pathway in which phosphatidylethanolamine N-methyltransferase (PEMT) then catalyzes three sequential N-methylation steps to convert phosphatidylethanolamine to phosphatidylcholine. PEMT uses S-adenosyl-L-methionine as a methyl donor.